Transport in an organism or community that the file does not name
Subsystem of 700447 (SBRG/Pseudomonas_putida_GEMs), a genome-scale metabolic model of an organism or community that the file does not name. It holds 48 reactions and 25 genes.
The model file names no subsystems; reactions are grouped by the subsystem or pathway that their identifiers have in BiGG, VMH, KEGG or MetaCyc, so a group may be only a fragment of its pathway.

1. 3 oxoadipate transport e
   3-Oxoadipate [extracellular space] ⇌ 3-Oxoadipate [compartment p]

2. 3 oxoadipate MFS transporter
   3-Oxoadipate [compartment p] + H+ [compartment p] ⇌ 3-Oxoadipate [cytosol] + H+ [cytosol]
   Genes: PP_1378

3. 2 aminoethylphosphonate outer membrane transporter periplasm
   2-Aminoethylphosphonate [extracellular space] ⇌ 2-Aminoethylphosphonate [compartment p]

4. Cytochrome c peroxidase, EC 1.11.1.5
   2 Ferrocytochrome c [cytosol] + Hydrogen peroxide [compartment p] → 2 Ferricytochrome c [cytosol] + 2 H2O [compartment p]
   Genes: PP_2943 or 31800_01461 or 31800_02760

5. Choline sulfate transport difusion
   Choline sulfate [extracellular space] ⇌ Choline sulfate [compartment p]

6. CO transporter via diffusion
   Carbon monoxide [cytosol] ⇌ Carbon monoxide [compartment p]
   Genes: PP_s0001

7. CO transporter via diffusion
   Carbon monoxide [compartment p] ⇌ Carbon monoxide [extracellular space]
   Genes: PP_s0001

8. copper transport in via permease no H
   Cu+ [compartment p] → Cu+ [cytosol]

9. D methionine transport via diffusion extracellular to periplasm
   D-Methionine [extracellular space] ⇌ D-Methionine [compartment p]

10. DsbA protein reoxidation reaction aerobic
   Periplasmic protein disulfide isomerase I (reduced) [compartment p] + Ubiquinone-8 [cytosol] → Periplasmic protein disulfide isomerase I (oxidized) [compartment p] + Ubiquinol-8 [cytosol]
   Genes: PP_0127 and PP_0809

11. glycine transport via ABC system
   ATP [cytosol] + Glycine [compartment p] + H2O [cytosol] → ADP [cytosol] + Glycine [cytosol] + H+ [cytosol] + Phosphate [cytosol]
   Genes: PP_1297 and PP_1299 and PP_1300 and PP_1298

12. Quinate transport via diffusion extracellular to periplasm
   Quinate [extracellular space] ⇌ Quinate [compartment p]
   Genes: PP_3570

13. Taurine transport via ABC system, EC 3.6.3.36
   ATP [cytosol] + H2O [cytosol] + Taurine [extracellular space] → ADP [cytosol] + H+ [cytosol] + Phosphate [cytosol] + Taurine [cytosol]
   Genes: PP_0232

14. Phosphate transport via ABC system, EC 3.6.3.27
   ATP [cytosol] + H2O [cytosol] + Phosphate [extracellular space] → ADP [cytosol] + H+ [cytosol] + 2 Phosphate [cytosol]
   Genes: PP_5326

15. Putrescine transport via ABC system, EC 3.6.3.31
   ATP [cytosol] + H2O [cytosol] + Putrescine [extracellular space] → ADP [cytosol] + H+ [cytosol] + Phosphate [cytosol] + Putrescine [cytosol]
   Genes: PP_0411 or PP_1484 or PP_1722 or PP_3817 or PP_5179

16. Heme transport via ABC system, EC 3.6.3.41
   ATP [cytosol] + H2O [cytosol] + Protoheme [extracellular space] → ADP [cytosol] + H+ [cytosol] + Protoheme [cytosol] + Phosphate [cytosol]
   Genes: PP_4327

17. Molybdate transport via ABC system, EC 3.6.3.29
   ATP [cytosol] + H2O [cytosol] + Molybdate [extracellular space] → ADP [cytosol] + H+ [cytosol] + Molybdate [cytosol] + Phosphate [cytosol]
   Genes: PP_3830

18. Sulfate transport via ABC system, EC 3.6.3.25
   ATP [cytosol] + H2O [cytosol] + Sulfate [extracellular space] → ADP [cytosol] + H+ [cytosol] + Phosphate [cytosol] + Sulfate [cytosol]
   Genes: PP_5168 or PP_5137

19. 2obut_Transport
   2_Oxobutanoate [extracellular space] → 2-Oxobutanoate [cytosol] Closed in the default model.

20. f6p_Transport
   D Fructose 6 phosphate [extracellular space] → D-Fructose 6-phosphate [cytosol] Closed in the default model.

21. g1p_Transport
   D Glucose 1 phosphate [extracellular space] → D-Glucose 1-phosphate [cytosol] Closed in the default model.

22. g6p_Transport
   D Glucose 6 phosphate [extracellular space] ⇌ D-Glucose 6-phosphate [cytosol]

23. glx_Transport
   Glyoxylate [extracellular space] → Glyoxylate [cytosol]

24. malt_Transport
   Maltose [extracellular space] → Maltose [cytosol] Closed in the default model.

25. malttr_Transport
   Maltotriose [extracellular space] → Maltotriose [cytosol]

26. thymd_Transport
   Thymidine [extracellular space] → Thymidine [cytosol]

27. tre_Transport
   Trehalose [extracellular space] → Trehalose [cytosol] Closed in the default model.

28. inost_Transport
   myo_Inositol [extracellular space] → Myo-Inositol [cytosol]

29. lcts_Transport
   Lactose [extracellular space] → Lactose [cytosol]

30. citac_Transport
   Citraconate [extracellular space] → Citraconate [cytosol]

31. citm_Transport
   Citramalate [extracellular space] → Citramalate [cytosol]

32. asp__D_Transport
   D-Aspartate [extracellular space] → D-Aspartate [cytosol] Closed in the default model.

33. h4but_Transport
   4-hydroxybutyrate [extracellular space] → 4-hydroxybutyrate [cytosol]

34. Dextrin transport in via proton symport
   Dextrin [extracellular space] + H+ [extracellular space] → Dextrin [cytosol] + H+ [cytosol] Closed in the default model.

35. tartr__M_Transport
   Meso Tartaric acid [extracellular space] → Meso Tartaric acid [cytosol]

36. malon_Transport
   Malonate [extracellular space] → Malonate [cytosol]

37. Tricarballylate transport into periplasm
   Tricarballylate [extracellular space] → Tricarballylate [compartment p] Closed in the default model.

38. Tricarballylate transport in via proton symport
   H+ [compartment p] + Tricarballylate [compartment p] → H+ [cytosol] + Tricarballylate [cytosol]
   Genes: CitA

39. Dipeptide transport via ABC system ala-gly
   L-alanylglycine [extracellular space] + ATP [cytosol] + H2O [cytosol] → ADP [cytosol] + L-alanylglycine [cytosol] + H+ [cytosol] + Phosphate [cytosol]
   Genes: USA300HOU_RS03930 Closed in the default model.

40. Dipeptide transport via ABC system  gly asp
   ATP [cytosol] + Gly asp L [extracellular space] + H2O [cytosol] ⇌ ADP [cytosol] + Gly asp L [cytosol] + H+ [cytosol] + Phosphate [cytosol]
   Genes: USA300HOU_RS03930

41. Dipeptide transport via ABC system  gly glu
   ATP [cytosol] + Gly glu L [extracellular space] + H2O [cytosol] ⇌ ADP [cytosol] + Gly glu L [cytosol] + H+ [cytosol] + Phosphate [cytosol]
   Genes: USA300HOU_RS03930

42. ad_Transport
   acetamide [extracellular space] ⇌ Acetamide [cytosol]

43. cellb_Transport
   Cellobiose [extracellular space] → Cellobiose [cytosol]

44. melib_Transport
   Melibiose [extracellular space] → Melibiose [cytosol]

45. glyc2p_Transport
   Glycerol 2 phosphate [extracellular space] → Glycerol 2-phosphate [cytosol] Closed in the default model.

46. acglu_Transport
   N AcetylL glutamate [extracellular space] → N-Acetyl-L-glutamate [cytosol]

47. Deoxyribose transport in via proton symporter
   Deoxyribose [extracellular space] + H+ [extracellular space] → Deoxyribose [cytosol] + H+ [cytosol]

48. Dipeptide transport via ABC system  gly pro L
   ATP [cytosol] + Gly pro L [extracellular space] + H2O [cytosol] ⇌ ADP [cytosol] + Gly pro L [cytosol] + H+ [cytosol] + Phosphate [cytosol]

Genes: PP_1378, PP_2943, 31800_01461, 31800_02760, PP_s0001, PP_0127, PP_0809, PP_1297, PP_1299, PP_1300, PP_1298, PP_3570, PP_0232, PP_5326, PP_0411, PP_1484, PP_1722, PP_3817, PP_5179, PP_4327, PP_3830, PP_5168, PP_5137, CitA, USA300HOU_RS03930